# Cardiolipin Biosynthesis CL(i-12:0/i-24:0/a-21:0/i-20:0) (SMP0054701, PW055609)

Organism: Homo sapiens
Category: Disease

## Description
Cardiolipin (CL) is an important component of the inner mitochondrial membrane where it constitutes about 20% of the total lipid composition. It is essential for the optimal function of numerous enzymes that are involved in mitochondrial energy metabolism. (Wikipedia) Cardiolipin biosynthesis occurs mainly in the mitochondria, but there also exists an alternative synthesis route for CDP-diacylglycerol that takes place in the endoplasmic reticulum. This second route may supplement this pathway. All membrane-localized enzymes are coloured dark green in the image. First, dihydroxyacetone phosphate (or glycerone phosphate) from glycolysis is used by the cytosolic enzyme glycerol-3-phosphate dehydrogenase [NAD(+)] to synthesize sn-glycerol 3-phosphate. Second, the mitochondrial outer membrane enzyme glycerol-3-phosphate acyltransferase esterifies an acyl-group to the sn-1 position of sn-glycerol 3-phosphate to form 1-acyl-sn-glycerol 3-phosphate (lysophosphatidic acid or LPA). Third, the enzyme 1-acyl-sn-glycerol-3-phosphate acyltransferase converts LPA into phosphatidic acid (PA or 1,2-diacyl-sn-glycerol 3-phosphate) by esterifying an acyl-group to the sn-2 position of the glycerol backbone. PA is then transferred to the inner mitochondrial membrane to continue cardiolipin synthesis. Fourth, magnesium-dependent phosphatidate cytidylyltransferase catalyzes the conversion of PA into CDP-diacylglycerol. Fifth, CDP-diacylglycerol--glycerol-3-phosphate 3-phosphatidyltransferase synthesizes phosphatidylglycerophosphate (PGP). Sixth, phosphatidylglycerophosphatase and protein-tyrosine phosphatase dephosphorylates PGP to form phosphatidylglycerol (PG). Last, cardiolipin synthase catalyzes the synthesis of cardiolipin by transferring a phosphatidyl group from a second CDP-diacylglycerol to PG. It requires a divalent metal cation cofactor. Newly synthesized cardiolipins undergo remodeling, a process carried out by the enzyme tafazzin. A mutated tafazzin gene disrupts this post-synthetic remodeling and causes Barth syndrome (BTHS), an X-linked human disease (PMID: 16973164). BTHS patients seem to lack acyl specificity and consequently, many potential cardiolipin species can exist (PMID: 16226238).

## Reactions and transport
1. NADH + Dihydroxyacetone phosphate + Hydrogen Ion => NAD + Glycerol 3-phosphate; enzyme: Glycerol-3-phosphate dehydrogenase [NAD(+)], cytoplasmic (GPD1)
2. Isododecanoyl-CoA + Glycerol 3-phosphate => Coenzyme A + LPA(i-12:0/0:0); enzyme: Glycerol-3-phosphate acyltransferase 1, mitochondrial (GPAM)
3. LPA(i-12:0/0:0) + Isotetracosanoyl-CoA => Coenzyme A + PA(i-12:0/i-24:0); enzyme: 1-acyl-sn-glycerol-3-phosphate acyltransferase epsilon (AGPAT5)
4. PA(i-12:0/i-24:0) + Cytidine triphosphate => CDP-DG(i-12:0/i-24:0) + Pyrophosphate; enzyme: Phosphatidate cytidylyltransferase 2 (CDS2); EC 2.7.7.41
5. CDP-DG(i-12:0/i-24:0) + Glycerol 3-phosphate => Cytidine monophosphate + PGP(i-12:0/i-24:0); enzyme: CDP-diacylglycerol--glycerol-3-phosphate 3-phosphatidyltransferase, mitochondrial (PGS1); EC 2.7.8.5
6. Water + PGP(i-12:0/i-24:0) => PG(i-12:0/i-24:0) + Phosphate; enzyme: Phosphatidylglycerophosphatase and protein-tyrosine phosphatase 1 (PTPMT1)
7. PG(i-12:0/i-24:0) + CDP-DG(a-21:0/i-20:0) => Cytidine monophosphate + CL(i-12:0/i-24:0/a-21:0/i-20:0); enzyme: Cardiolipin synthase (CRLS1)

## Linked pathways
Glycolysis via Dihydroxyacetone phosphate

## Proteins
Phosphatidate cytidylyltransferase 2 (CDS2, O95674); Cardiolipin synthase (CRLS1, Q9UJA2); CDP-diacylglycerol--glycerol-3-phosphate 3-phosphatidyltransferase, mitochondrial (PGS1, Q32NB8); Glycerol-3-phosphate acyltransferase 1, mitochondrial (GPAM, Q9HCL2); Glycerol-3-phosphate dehydrogenase [NAD(+)], cytoplasmic (GPD1, P21695); Phosphatidylglycerophosphatase and protein-tyrosine phosphatase 1 (PTPMT1, Q8WUK0); 1-acyl-sn-glycerol-3-phosphate acyltransferase epsilon (AGPAT5, Q9NUQ2)

## Metabolites
CDP-DG(a-21:0/i-20:0); CDP-DG(i-12:0/i-24:0); CL(i-12:0/i-24:0/a-21:0/i-20:0); Coenzyme A; Cytidine monophosphate; Cytidine triphosphate; Dihydroxyacetone phosphate; Glycerol 3-phosphate; Hydrogen Ion; Isododecanoyl-CoA; Isotetracosanoyl-CoA; LPA(i-12:0/0:0); NAD; NADH; PA(i-12:0/i-24:0); PG(i-12:0/i-24:0); PGP(i-12:0/i-24:0); Phosphate; Pyrophosphate; Water

## References
PMID 16678169, PMID 21173190, PMID 22409430, PMID 18238778, PMID 16460752, PMID 24549054, PMID 7772607, PMID 14702039, PMID 17974005